One subsystem of GCA_023347275.1 (dienerlab/2026_strain_course), a genome-scale metabolic model of an organism or community that the file does not name: 58 reactions and 10 genes.

1. ATP:D-glucose 6-phosphotransferase, EC 2.7.1.1, 2.7.1.2
   D-Glucose + ATP → H+ + ADP + D-glucose-6-phosphate  (cytosol)
   Genes: CP094468_1_247

2. D-glucose-6-phosphate aldose-ketose-isomerase, EC 5.3.1.9
   D-glucose-6-phosphate ⇌ D-fructose-6-phosphate  (cytosol)
   Genes: CP094468_1_300 or CP094468_1_928

3. sedoheptulose-7-phosphate:D-glyceraldehyde-3-phosphate glyceronetransferase, EC 2.2.1.2
   Glyceraldehyde3-phosphate + Sedoheptulose7-phosphate ⇌ D-fructose-6-phosphate + D-Erythrose4-phosphate  (cytosol)
   Genes: CP094468_1_968

4. beta-D-Glucose 6-phosphate ketol-isomerase, EC 5.3.1.9
   beta-D-Glucose 6-phosphate ⇌ D-fructose-6-phosphate  (cytosol)
   Genes: CP094468_1_300 or CP094468_1_928

5. alpha-D-Glucose 6-phosphate ketol-isomerase, EC 5.3.1.9
   D-glucose-6-phosphate ⇌ beta-D-Glucose 6-phosphate  (cytosol)
   Genes: CP094468_1_300 or CP094468_1_928

6. ATP:acetate phosphotransferase, EC 2.7.2.1
   ATP + Acetate ⇌ ADP + Acetylphosphate  (cytosol)
   Genes: CP094468_1_2254

7. 2-phospho-D-glycerate hydro-lyase (phosphoenolpyruvate-forming), EC 4.2.1.11
   2-Phospho-D-glycerate ⇌ H2O + Phosphoenolpyruvate  (cytosol)
   Genes: CP094468_1_480

8. ATP:pyruvate 2-O-phosphotransferase, EC 2.7.1.40
   H+ + ADP + Phosphoenolpyruvate → Pyruvate + ATP  (cytosol)
   Genes: CP094468_1_1827

9. GTP:pyruvate 2-O-phosphotransferase, EC 2.7.1.40
   H+ + Phosphoenolpyruvate + GDP → Pyruvate + GTP  (cytosol)
   Genes: CP094468_1_1827

10. CTP:pyruvate 2-O-phosphotransferase, EC 2.7.1.40
   H+ + Phosphoenolpyruvate + CDP → Pyruvate + CTP  (cytosol)
   Genes: CP094468_1_1827

11. UTP:pyruvate 2-O-phosphotransferase, EC 2.7.1.40
   H+ + UDP + Phosphoenolpyruvate → Pyruvate + UTP  (cytosol)
   Genes: CP094468_1_1827

12. ITP:pyruvate 2-O-phosphotransferase, EC 2.7.1.40
   H+ + Phosphoenolpyruvate + IDP → Pyruvate + ITP  (cytosol)
   Genes: CP094468_1_1827

13. ITP:D-glucose 6-phosphotransferase, EC 2.7.1.1, 2.7.1.2
   D-Glucose + ITP → H+ + D-glucose-6-phosphate + IDP  (cytosol)
   Genes: CP094468_1_247

14. ITP:D-fructose 6-phosphotransferase, EC 2.7.1.1, 2.7.1.2
   ITP + D-Fructose → H+ + IDP + D-fructose-6-phosphate  (cytosol)
   Genes: CP094468_1_247

15. ITP:D-mannose 6-phosphotransferase, EC 2.7.1.1, 2.7.1.2
   ITP + D-Mannose → H+ + IDP + D-mannose-6-phosphate  (cytosol)
   Genes: CP094468_1_247

16. ITP:D-glucosamine 6-phosphotransferase, EC 2.7.1.1, 2.7.1.2
   ITP + GLUM → H+ + IDP + D-Glucosamine phosphate  (cytosol)
   Genes: CP094468_1_247

17. ITP:D-hexose 6-phosphotransferase, EC 2.7.1.1, 2.7.1.2
   ITP + D-Hexose → IDP + D-Hexose 6-phosphate  (cytosol)
   Genes: CP094468_1_247

18. ITP:D-hexose 6-phosphotransferase, EC 2.7.1.1, 2.7.1.2
   ITP + Sorbitol → H+ + IDP + Sorbitol 6-phosphate  (cytosol)
   Genes: CP094468_1_247

19. ITP:D-glucose 6-phosphotransferase, EC 2.7.1.1, 2.7.1.2
   ITP + ALPHA-D-GLUCOSE → H+ + IDP + 6-O-phosphonato-alpha-D-glucopyranose  (cytosol)
   Genes: CP094468_1_247

20. alpha-D-Glucose 6-phosphate ketol-isomerase, EC 5.3.1.9
   6-O-phosphonato-alpha-D-glucopyranose ⇌ 6-O-phosphonato-beta-D-fructofuranose  (cytosol)
   Genes: CP094468_1_300 or CP094468_1_928

21. ITP:D-glucose 6-phosphotransferase, EC 2.7.1.1, 2.7.1.2
   beta-D-Glucose + ITP → H+ + IDP + beta-D-Glucose 6-phosphate  (cytosol)
   Genes: CP094468_1_247

22. ITP:D-fructose 6-phosphotransferase, EC 2.7.1.1, 2.7.1.2
   ITP + D-Fructose → H+ + IDP + 6-O-phosphonato-beta-D-fructofuranose  (cytosol)
   Genes: CP094468_1_247

23. ITP:D-mannose 6-phosphotransferase, EC 2.7.1.1, 2.7.1.2
   ITP + ALPHA-D-MANNOSE → H+ + IDP + D-mannose-6-phosphate  (cytosol)
   Genes: CP094468_1_247

24. ITP:D-mannose 6-phosphotransferase, EC 2.7.1.1, 2.7.1.2
   ITP + beta-D-Mannose → H+ + IDP + D-mannose-6-phosphate  (cytosol)
   Genes: CP094468_1_247

25. ITP:D-glucosamine 6-phosphotransferase, EC 2.7.1.1, 2.7.1.2
   ITP + beta-D-Glucosamine → H+ + IDP + D-Glucosamine phosphate  (cytosol)
   Genes: CP094468_1_247

26. dATP:pyruvate 2-O-phosphotransferase, EC 2.7.1.40
   H+ + Phosphoenolpyruvate + dADP → Pyruvate + dATP  (cytosol)
   Genes: CP094468_1_1827

27. dATP:D-glucose 6-phosphotransferase, EC 2.7.1.1, 2.7.1.2
   D-Glucose + dATP → H+ + D-glucose-6-phosphate + dADP  (cytosol)
   Genes: CP094468_1_247

28. dATP:D-fructose 6-phosphotransferase, EC 2.7.1.1, 2.7.1.2
   D-Fructose + dATP → H+ + D-fructose-6-phosphate + dADP  (cytosol)
   Genes: CP094468_1_247

29. dATP:D-mannose 6-phosphotransferase, EC 2.7.1.1, 2.7.1.2
   dATP + D-Mannose → H+ + dADP + D-mannose-6-phosphate  (cytosol)
   Genes: CP094468_1_247

30. dATP:D-glucosamine 6-phosphotransferase, EC 2.7.1.1, 2.7.1.2
   dATP + GLUM → H+ + D-Glucosamine phosphate + dADP  (cytosol)
   Genes: CP094468_1_247

31. dATP:D-hexose 6-phosphotransferase, EC 2.7.1.1, 2.7.1.2
   dATP + D-Hexose → dADP + D-Hexose 6-phosphate  (cytosol)
   Genes: CP094468_1_247

32. dATP:D-hexose 6-phosphotransferase, EC 2.7.1.1, 2.7.1.2
   dATP + Sorbitol → H+ + dADP + Sorbitol 6-phosphate  (cytosol)
   Genes: CP094468_1_247

33. dATP:D-glucose 6-phosphotransferase, EC 2.7.1.1, 2.7.1.2
   dATP + ALPHA-D-GLUCOSE → H+ + dADP + 6-O-phosphonato-alpha-D-glucopyranose  (cytosol)
   Genes: CP094468_1_247

34. dATP:D-glucose 6-phosphotransferase, EC 2.7.1.1, 2.7.1.2
   beta-D-Glucose + dATP → H+ + dADP + beta-D-Glucose 6-phosphate  (cytosol)
   Genes: CP094468_1_247

35. dATP:D-fructose 6-phosphotransferase, EC 2.7.1.1, 2.7.1.2
   D-Fructose + dATP → H+ + dADP + 6-O-phosphonato-beta-D-fructofuranose  (cytosol)
   Genes: CP094468_1_247

36. dATP:D-mannose 6-phosphotransferase, EC 2.7.1.1, 2.7.1.2
   dATP + ALPHA-D-MANNOSE → H+ + dADP + D-mannose-6-phosphate  (cytosol)
   Genes: CP094468_1_247

37. dATP:D-mannose 6-phosphotransferase, EC 2.7.1.1, 2.7.1.2
   dATP + beta-D-Mannose → H+ + dADP + D-mannose-6-phosphate  (cytosol)
   Genes: CP094468_1_247

38. dATP:D-glucosamine 6-phosphotransferase, EC 2.7.1.1, 2.7.1.2
   dATP + beta-D-Glucosamine → H+ + D-Glucosamine phosphate + dADP  (cytosol)
   Genes: CP094468_1_247

39. dGTP:pyruvate 2-O-phosphotransferase, EC 2.7.1.40
   H+ + Phosphoenolpyruvate + dGDP → Pyruvate + dGTP  (cytosol)
   Genes: CP094468_1_1827

40. NTP:pyruvate O2-phosphotransferase, EC 2.7.1.40
   H+ + Phosphoenolpyruvate + NDP → Pyruvate + NTP  (cytosol)
   Genes: CP094468_1_1827

41. ATP:D-fructose 6-phosphotransferase, EC 2.7.1.1, 2.7.1.2
   ATP + D-Fructose → H+ + ADP + D-fructose-6-phosphate  (cytosol)
   Genes: CP094468_1_247

42. D-Glyceraldehyde-3-phosphate:NAD+ oxidoreductase(phosphorylating), EC 1.2.1.12
   Phosphate + NAD + Glyceraldehyde3-phosphate ⇌ H+ + NADH + 1,3-Bisphospho-D-glycerate  (cytosol)
   Genes: CP094468_1_919

43. ATP:3-phospho-D-glycerate 1-phosphotransferase, EC 2.7.2.3
   ATP + 3-Phosphoglycerate ⇌ ADP + 1,3-Bisphospho-D-glycerate  (cytosol)
   Genes: CP094468_1_921

44. 3-phospho-D-glycerate 1,2-phosphomutase, EC 5.4.2.11
   H+ + 1,3-Bisphospho-D-glycerate → DPG  (cytosol)

45. 2,3-bisphospho-D-glycerate 2-phosphohydrolase, EC 5.4.2.11
   H2O + DPG → Phosphate + 2 H+ + 3-Phosphoglycerate  (cytosol)

46. 2-Phospho-D-glycerate 2,3-phosphomutase, EC 5.4.2.12
   2-Phospho-D-glycerate ⇌ 3-Phosphoglycerate  (cytosol)
   Genes: CP094468_1_923

47. ATP:D-mannose 6-phosphotransferase, EC 2.7.1.1, 2.7.1.2
   ATP + D-Mannose → H+ + ADP + D-mannose-6-phosphate  (cytosol)
   Genes: CP094468_1_247

48. ATP:beta-D-glucose 6-phosphotransferase, EC 2.7.1.1, 2.7.1.2
   beta-D-Glucose + ATP → H+ + ADP + beta-D-Glucose 6-phosphate  (cytosol)
   Genes: CP094468_1_247

49. ATP:D-glucosamine 6-phosphotransferase, EC 2.7.1.1, 2.7.1.2
   ATP + GLUM → H+ + ADP + D-Glucosamine phosphate  (cytosol)
   Genes: CP094468_1_247

50. ATP:D-hexose 6-phosphotransferase, EC 2.7.1.1, 2.7.1.2
   ATP + D-Hexose → ADP + D-Hexose 6-phosphate  (cytosol)
   Genes: CP094468_1_247

51. ATP:D-hexose 6-phosphotransferase, EC 2.7.1.1, 2.7.1.2
   ATP + Sorbitol → H+ + ADP + Sorbitol 6-phosphate  (cytosol)
   Genes: CP094468_1_247

52. 3-Phospho-D-erythronate hydro-lyase, EC 4.2.1.11
   3-Phospho-D-erythronate ⇌ H2O + Phosphoenol-4-deoxy-3-tetrulosonate  (cytosol)
   Genes: CP094468_1_480

53. ATP:D-fructose 6-phosphotransferase, EC 2.7.1.1, 2.7.1.2
   ATP + D-Fructose → H+ + ADP + 6-O-phosphonato-beta-D-fructofuranose  (cytosol)
   Genes: CP094468_1_247

54. ATP:D-mannose 6-phosphotransferase, EC 2.7.1.1, 2.7.1.2
   ATP + ALPHA-D-MANNOSE → H+ + ADP + D-mannose-6-phosphate  (cytosol)
   Genes: CP094468_1_247

55. ATP:D-mannose 6-phosphotransferase, EC 2.7.1.1, 2.7.1.2
   ATP + beta-D-Mannose → H+ + ADP + D-mannose-6-phosphate  (cytosol)
   Genes: CP094468_1_247

56. ATP:alpha-D-glucose 6-phosphotransferase, EC 2.7.1.1, 2.7.1.2
   ATP + ALPHA-D-GLUCOSE → H+ + ADP + 6-O-phosphonato-alpha-D-glucopyranose  (cytosol)
   Genes: CP094468_1_247

57. ATP:D-glucosamine 6-phosphotransferase, EC 2.7.1.1, 2.7.1.2
   ATP + beta-D-Glucosamine → H+ + ADP + D-Glucosamine phosphate  (cytosol)
   Genes: CP094468_1_247

58. ATP:D-fructose 6-phosphotransferase, EC 2.7.1.1, 2.7.1.2
   ATP + FRUCTOSE → H+ + ADP + 6-O-phosphonato-beta-D-fructofuranose  (cytosol)
   Genes: CP094468_1_247

Genes: CP094468_1_1827, CP094468_1_247, CP094468_1_2254, CP094468_1_480, CP094468_1_300, CP094468_1_928, CP094468_1_919, CP094468_1_921, CP094468_1_923, CP094468_1_968

Subsystem: BIFIDOSHUNT2